MetaCyc:L-threonine biosynthesis in an organism or community that the file does not name
Subsystem of Model Exported from COBRA Toolbox (emilpaulitz/PCM), a genome-scale metabolic model of an organism or community that the file does not name. It holds 3 reactions and 3 genes.

reaction | equation | compartment | EC | gene rule | PMID
H-Ser kinase | Adenosine 5-triphosphate + Homoserine + 0.216762 prot_G00470 → Adenosine 5-diphosphate + H+, proton + O-Phosphohomoserine | chloroplast | 2.7.1.39 | ATShahdara_2G16920 | -
O-phospho-L-homoserine phosphate-lyase (adding water;L-threonine-forming) | H2O, water + O-Phosphohomoserine + 3.77722 prot_G00183 → Orthophosphate + L-Threonine | chloroplast | 4.2.3.1 | ATShahdara_1G65120 | -
O-phospho-L-homoserine phosphate-lyase (adding water;L-threonine-forming) | H2O, water + O-Phosphohomoserine + 3.82937 prot_G01111 → Orthophosphate + L-Threonine | chloroplast | 4.2.3.1 | ATShahdara_4G36810 | -